S1SBMLmodel (Benjamin-Reyes-S/MitoCore-curation-workflow): Boundary conditions - nonessential amino acids
Organism: Homo sapiens
11 reactions and 14 genes.

1. ARGtiDF L-arginine transport via diffusion (extracellular to cytosol) (ARGtiDF)
   L-Arginine [external] ⇌ L-Arginine [cytosol]

2. ASPte L-aspartate transport (ASPte)
   L-Aspartate [cytosol] ⇌ L-Aspartate [external]
   MetaNetX MNXR96107

3. CYStec L-cysteine transport via diffusion (extracellular to cytosol) (CYStec), EC 2.6.1.1
   L-Cysteine [external] ⇌ L-Cysteine [cytosol]
   Genes: GOT2
   Rhea 17441; KEGG R00895; MetaNetX MNXR97029

4. GLUt MitoCore L-glutamate transport (GLUt_MitoCore)
   L-Glutamate [external] → L-Glutamate [cytosol] Closed in the default model.

5. r2525 L glutamine transport (r2525)
   L-Glutamine [external] → L-Glutamine [cytosol] Closed in the default model.

6. GLYt2r glycine reversible transport via proton symport (GLYt2r)
   H [external] + Glycine [external] ⇌ H [cytosol] + Glycine [cytosol]
   Genes: (SLC7A8 and SLC3A2) or SLC7A2 or SLC7A5 or SLC36A1 or SLC7A10 or SLC7A1 or SLC43A1 or SLC7A7 or SLC6A18 or SLC7A3 or SLC43A2
   MetaNetX MNXR100368

7. PROt2r L-proline reversible transport via proton symport (PROt2r)
   H [external] + L-Proline [external] ⇌ H [cytosol] + L-Proline [cytosol]
   Genes: SLC7A2 or SLC7A8 or SLC7A5 or SLC36A1 or SLC7A1 or SLC43A1 or SLC7A7 or SLC7A3 or SLC43A2
   MetaNetX MNXR146138

8. r2526 L-serine transport (r2526)
   L-Serine [external] ⇌ L-Serine [cytosol]
   Genes: (SLC7A8 and SLC3A2) or SLC7A2 or SLC7A5 or SLC36A1 or SLC7A10 or SLC7A1 or SLC43A1 or SLC7A7 or SLC7A3 or SLC43A2
   MetaNetX MNXR104354

9. TYRt L-tyrosine transport (TYRt)
   L-Tyrosine [external] ⇌ L-Tyrosine [cytosol]
   Genes: (SLC7A8 and SLC3A2) or SLC7A2 or SLC7A5 or SLC16A10 or SLC36A1 or SLC7A1 or SLC43A1 or SLC7A7 or SLC7A3 or SLC43A2
   MetaNetX MNXR105002

10. r2532 L-asparagine transport (r2532)
   L-Asparagine [external] ⇌ L-Asparagine [cytosol]
   Genes: (SLC7A8 and SLC3A2) or SLC7A2 or SLC7A5 or SLC36A1 or SLC7A1 or SLC43A1 or SLC7A7 or SLC7A3 or SLC43A2
   MetaNetX MNXR96069

11. ALAt2r L-alanine reversible transport via proton symport (ALAt2r)
   H [external] + L-Alanine [external] ⇌ H [cytosol] + L-Alanine [cytosol]
   Genes: (SLC7A8 and SLC3A2) or SLC7A2 or SLC7A5 or SLC36A1 or SLC7A10 or SLC7A1 or SLC43A1 or SLC7A7 or SLC7A3 or SLC43A2
   MetaNetX MNXR151244

Genes: GOT2, SLC7A8, SLC3A2, SLC7A2, SLC7A5, SLC36A1, SLC7A10, SLC7A1, SLC43A1, SLC7A7, SLC6A18, SLC7A3, SLC43A2, SLC16A10